# Nucleotide metabolism - Streptomyces decoyicus
KEGG pathway sdw01232
Organism: Streptomyces decoyicus (Prokaryotes > Bacteria > Actinomycetota > Streptomyces)
Derived from the reference map by orthology, which does not show that the pathway is active here.
Class: Pathway map

## Deoxyribonucleotide biosynthesis, ADP/GDP/CDP/UDP => dATP/dGTP/dCTP/dUTP (module M00053, complete in this genome)
1) ADP => dADP. dADP + Thioredoxin disulfide + H2O <=> Thioredoxin + ADP (R02017, EC 1.17.4.1). Catalysed by ribonucleoside-diphosphate reductase alpha chain: K7C20_24715, K7C20_27410; ribonucleoside-diphosphate reductase beta chain: K7C20_24710.
2) dADP <=> dATP. ATP + dADP <=> ADP + dATP (R01137, EC 2.7.4.6). Catalysed by nucleoside-diphosphate kinase: ndk (K7C20_12665).
3) New starting compound: GDP => dGDP. dGDP + Thioredoxin disulfide + H2O <=> GDP + Thioredoxin (R02019, EC 1.17.4.1). Catalysed by ribonucleoside-diphosphate reductase alpha chain: K7C20_24715, K7C20_27410; ribonucleoside-diphosphate reductase beta chain: K7C20_24710.
4) dGDP <=> dGTP. ATP + dGDP <=> ADP + dGTP (R01857, EC 2.7.4.6). Catalysed by nucleoside-diphosphate kinase: ndk.
5) New starting compound: CDP => dCDP. dCDP + Thioredoxin disulfide + H2O <=> Thioredoxin + CDP (R02024, EC 1.17.4.1). Catalysed by ribonucleoside-diphosphate reductase alpha chain: K7C20_24715, K7C20_27410; ribonucleoside-diphosphate reductase beta chain: K7C20_24710.
6) dCDP <=> dCTP. ATP + dCDP <=> ADP + dCTP (R02326, EC 2.7.4.6). Catalysed by nucleoside-diphosphate kinase: ndk.
7) New starting compound: UDP <=> dUDP. dUDP + Thioredoxin disulfide + H2O <=> Thioredoxin + UDP (R02018, EC 1.17.4.1). Catalysed by ribonucleoside-diphosphate reductase alpha chain: K7C20_24715, K7C20_27410; ribonucleoside-diphosphate reductase beta chain: K7C20_24710.
8) dUDP <=> dUTP. ATP + dUDP <=> ADP + dUTP (R02331, EC 2.7.4.6). Catalysed by nucleoside-diphosphate kinase: ndk.

## Pyrimidine deoxyribonucleotide biosynthesis, UDP => dTTP (module M00938, complete in this genome)
1) UDP <=> dUDP. Reaction R02018 (K7C20_24715, K7C20_27410, K7C20_24710), as in step 7 of module M00053.
2) dUDP <=> dUTP. Reaction R02331 (ndk), as in step 8 of module M00053.
3) dUTP => dUMP. dUTP + H2O <=> dUMP + Diphosphate (R02100, EC 3.6.1.23). Catalysed by dUTP diphosphatase: dut (K7C20_27695).
4) dUMP => dTMP. dUMP + 5,10-Methylenetetrahydrofolate <=> Dihydrofolate + dTMP (R02101, EC 2.1.1.45). Catalysed by thymidylate synthase: K7C20_07960. Alternatively: 5,10-Methylenetetrahydrofolate + dUMP + NADPH + H+ <=> Tetrahydrofolate + dTMP + NADP+ (R06613, EC 2.1.1.148). Catalysed by thymidylate synthase (FAD): thyX (K7C20_27040).
5) dTMP => dTDP. ATP + dTMP <=> ADP + dTDP (R02094, EC 2.7.4.9). Catalysed by dTMP kinase: tmk (K7C20_20630).
6) dTDP <=> dTTP. ATP + dTDP <=> ADP + dTTP (R02093, EC 2.7.4.6). Catalysed by nucleoside-diphosphate kinase: ndk.

## Guanine ribonucleotide biosynthesis, IMP => GDP,GTP (module M00050, complete in this genome)
1) IMP => Xanthosine 5'-phosphate. IMP + NAD+ + H2O <=> Xanthosine 5'-phosphate + NADH + H+ (R01130, EC 1.1.1.205). Catalysed by IMP dehydrogenase: K7C20_16315, guaB (K7C20_16320).
2) Xanthosine 5'-phosphate => GMP. ATP + Xanthosine 5'-phosphate + Ammonia <=> AMP + Diphosphate + GMP (R01230, EC 6.3.5.2). Catalysed by GMP synthase (glutamine-hydrolysing): guaA (K7C20_22525). Alternatively: ATP + Xanthosine 5'-phosphate + L-Glutamine + H2O <=> AMP + Diphosphate + GMP + L-Glutamate (R01231, EC 6.3.5.2). Catalysed by GMP synthase (glutamine-hydrolysing): guaA.
3) GMP <=> GDP. ATP + GMP <=> ADP + GDP (R00332, EC 2.7.4.8). Catalysed by guanylate kinase: gmk (K7C20_06145).
4) GDP <=> GTP. ATP + GDP <=> ADP + GTP (R00330, EC 2.7.4.6). Catalysed by nucleoside-diphosphate kinase: ndk.

## Pyrimidine ribonucleotide biosynthesis, UMP => UDP/UTP,CDP/CTP (module M00052, complete in this genome)
1) UMP <=> UDP. ATP + UMP <=> ADP + UDP (R00158, EC 2.7.4.22). Catalysed by uridylate kinase: pyrH (K7C20_26660).
2) UDP <=> UTP. ATP + UDP <=> ADP + UTP (R00156, EC 2.7.4.6). Catalysed by nucleoside-diphosphate kinase: ndk.
3) UTP => CTP. ATP + UTP + Ammonia <=> ADP + Orthophosphate + CTP (R00571, EC 6.3.4.2). Catalysed by CTP synthase: K7C20_08305. Alternatively: ATP + UTP + L-Glutamine + H2O <=> ADP + Orthophosphate + CTP + L-Glutamate (R00573, EC 6.3.4.2). Catalysed by CTP synthase: K7C20_08305.
4) CTP <=> CDP. ATP + CDP <=> ADP + CTP (R00570, EC 2.7.4.6). Catalysed by nucleoside-diphosphate kinase: ndk.

## Adenine ribonucleotide degradation, AMP => Urate (module M00958, complete in this genome)
1) AMP => IMP. Reaction R00181. No gene is listed for this step.
2) IMP => Inosine. IMP + H2O <=> Inosine + Orthophosphate (R01126, EC 3.1.3.5). Catalysed by 5'-nucleotidase: K7C20_06630, K7C20_21570; 5'-nucleotidase: K7C20_13595.
3) From the substrate of step 1: AMP => Adenosine. AMP + H2O <=> Adenosine + Orthophosphate (R00183, EC 3.1.3.5). Catalysed by 5'-nucleotidase: K7C20_06630, K7C20_21570; 5'-nucleotidase: K7C20_13595.
4) Adenosine => Inosine. Adenosine + H2O <=> Inosine + Ammonia (R01560, EC 3.5.4.4). Catalysed by adenosine deaminase: K7C20_00980, K7C20_16730, K7C20_23270; purine-nucleoside/S-methyl-5'-thioadenosine phosphorylase / adenosine deaminase: pgeF (K7C20_09870).
5) Inosine <=> Hypoxanthine. Inosine + Orthophosphate <=> Hypoxanthine + alpha-D-Ribose 1-phosphate (R01863, EC 2.4.2.1). Catalysed by purine-nucleoside phosphorylase: K7C20_23360; purine-nucleoside/S-methyl-5'-thioadenosine phosphorylase / adenosine deaminase: pgeF.
6) Hypoxanthine => Xanthine. Hypoxanthine + NAD+ + H2O <=> Xanthine + NADH + H+ (R01768, EC 1.17.1.4). Catalysed by xanthine dehydrogenase YagR molybdenum-binding subunit: K7C20_28995, K7C20_32360, K7C20_33185, K7C20_35200; xanthine dehydrogenase YagS FAD-binding subunit: K7C20_28990, K7C20_32355, K7C20_33190, K7C20_35195; xanthine dehydrogenase YagT iron-sulfur-binding subunit: K7C20_28985, K7C20_33195, K7C20_35190.
7) Xanthine => Urate. Xanthine + NAD+ + H2O <=> Urate + NADH + H+ (R02103, EC 1.17.1.4). Catalysed by xanthine dehydrogenase YagR molybdenum-binding subunit: K7C20_28995, K7C20_32360, K7C20_33185, K7C20_35200; xanthine dehydrogenase YagS FAD-binding subunit: K7C20_28990, K7C20_32355, K7C20_33190, K7C20_35195; xanthine dehydrogenase YagT iron-sulfur-binding subunit: K7C20_28985, K7C20_33195, K7C20_35190.

## Adenine ribonucleotide biosynthesis, IMP => ADP,ATP (module M00049, complete in this genome)
1) IMP => N6-(1,2-Dicarboxyethyl)-AMP. GTP + IMP + L-Aspartate <=> GDP + Orthophosphate + N6-(1,2-Dicarboxyethyl)-AMP (R01135, EC 6.3.4.4). Catalysed by adenylosuccinate synthase: K7C20_04355, K7C20_17775.
2) N6-(1,2-Dicarboxyethyl)-AMP => AMP. N6-(1,2-Dicarboxyethyl)-AMP <=> Fumarate + AMP (R01083, EC 4.3.2.2). Catalysed by adenylosuccinate lyase: purB (K7C20_33985).
3) AMP <=> ADP. ATP + AMP <=> 2 ADP (R00127, EC 2.7.4.3). Catalysed by adenylate kinase: K7C20_16535.
4) ADP <=> ATP. ATP + NDP <=> ADP + Nucleoside triphosphate (R00331, EC 2.7.4.6). Catalysed by nucleoside-diphosphate kinase: ndk.

## Guanine ribonucleotide degradation, GMP => Urate (module M00959, complete in this genome)
1) GMP => Guanosine. GMP + H2O <=> Guanosine + Orthophosphate (R01227, EC 3.1.3.5). Catalysed by 5'-nucleotidase: K7C20_06630, K7C20_21570; 5'-nucleotidase: K7C20_13595.
2) Guanosine <=> Guanine. Guanosine + Orthophosphate <=> Guanine + alpha-D-Ribose 1-phosphate (R02147, EC 2.4.2.1). Catalysed by purine-nucleoside phosphorylase: K7C20_23360; purine-nucleoside/S-methyl-5'-thioadenosine phosphorylase / adenosine deaminase: pgeF.
3) Guanine => Xanthine. Guanine + H2O <=> Xanthine + Ammonia (R01676, EC 3.5.4.3). Catalysed by guanine deaminase: K7C20_05265.
4) Xanthine => Urate. Reaction R02103 (K7C20_28995, K7C20_32360, K7C20_33185, K7C20_35200, K7C20_28990, K7C20_32355, K7C20_33190, K7C20_35195, K7C20_28985, K7C20_33195, K7C20_35190), as in step 7 of module M00958.

## Further reactions
Adenine <=> AMP. AMP + Diphosphate <=> Adenine + 5-Phospho-alpha-D-ribose 1-diphosphate (R00190, EC 2.4.2.7). Catalysed by adenine phosphoribosyltransferase: K7C20_05030, K7C20_06320.
Adenine => Hypoxanthine. Adenine + H2O <=> Hypoxanthine + Ammonia (R01244, EC 3.5.4.2). Catalysed by adenine deaminase: K7C20_11895.
Hypoxanthine => IMP. IMP + Diphosphate <=> Hypoxanthine + 5-Phospho-alpha-D-ribose 1-diphosphate (R01132, EC 2.4.2.8). Catalysed by hypoxanthine phosphoribosyltransferase: hpt (K7C20_20890).
GMP => IMP. IMP + Ammonia + NADP+ <=> GMP + NADPH + H+ (R01134, EC 1.7.1.7). Catalysed by GMP reductase: K7C20_06085.
dGTP => Deoxyguanosine. dGTP + H2O <=> Deoxyguanosine + Triphosphate (R01856, EC 3.1.5.1). Catalysed by dGTPase: K7C20_11885, dgt (K7C20_25765).
dGMP => Deoxyguanosine. dGMP + H2O <=> Deoxyguanosine + Orthophosphate (R01968, EC 3.1.3.5). Catalysed by 5'-nucleotidase: K7C20_06630, K7C20_21570; 5'-nucleotidase: K7C20_13595.
Deoxyguanosine <=> Guanine. Deoxyguanosine + Orthophosphate <=> Guanine + 2-Deoxy-D-ribose 1-phosphate (R01969, EC 2.4.2.1). Catalysed by purine-nucleoside phosphorylase: K7C20_23360.
Guanine => GMP. GMP + Diphosphate <=> Guanine + 5-Phospho-alpha-D-ribose 1-diphosphate (R01229, EC 2.4.2.8). Catalysed by hypoxanthine phosphoribosyltransferase: hpt.
dGMP <=> dGDP. ATP + dGMP <=> ADP + dGDP (R02090, EC 2.7.4.8). Catalysed by guanylate kinase: gmk.
Cytosine => Uracil. Cytosine + H2O <=> Uracil + Ammonia (R00974, EC 3.5.4.1). Catalysed by cytosine/creatinine deaminase: K7C20_16765; cytosine/creatinine deaminase: K7C20_17150.
Uracil => UMP. UMP + Diphosphate <=> Uracil + 5-Phospho-alpha-D-ribose 1-diphosphate (R00966, EC 2.4.2.9). Catalysed by uracil phosphoribosyltransferase: upp (K7C20_20020); pyrimidine operon attenuation protein / uracil phosphoribosyltransferase: pyrR (K7C20_06190).
UMP => Uridine. UMP + H2O <=> Uridine + Orthophosphate (R00963, EC 3.1.3.5). Catalysed by 5'-nucleotidase: K7C20_06630, K7C20_21570; 5'-nucleotidase: K7C20_13595.
Uridine => UMP. ATP + Uridine <=> ADP + UMP (R00964, EC 2.7.1.48). Catalysed by uridine kinase: K7C20_23310.
Uridine => UMP. GTP + Uridine <=> GDP + UMP (R00968, EC 2.7.1.48). Catalysed by uridine kinase: K7C20_23310.
Uridine => Uracil. Uridine + H2O <=> Uracil + D-Ribose (R01080, EC 3.2.2.3). Catalysed by inosine/uridine nucleosidase: K7C20_32985.
CMP => Cytidine. CMP + H2O <=> Cytidine + Orthophosphate (R00511, EC 3.1.3.5). Catalysed by 5'-nucleotidase: K7C20_06630, K7C20_21570; 5'-nucleotidase: K7C20_13595.
Cytidine => CMP. ATP + Cytidine <=> ADP + CMP (R00513, EC 2.7.1.48). Catalysed by uridine kinase: K7C20_23310.
CMP <=> CDP. ATP + CMP <=> ADP + CDP (R00512, EC 2.7.4.25). Catalysed by CMP/dCMP kinase: cmk (K7C20_08235).
Cytidine => CMP. GTP + Cytidine <=> GDP + CMP (R00517, EC 2.7.1.48). Catalysed by uridine kinase: K7C20_23310.
Cytidine => Uridine. Cytidine + H2O <=> Uridine + Ammonia (R01878, EC 3.5.4.5). Catalysed by cytidine deaminase: K7C20_23245.
dUMP => dUDP. ATP + dUMP <=> ADP + dUDP (R02098, EC 2.7.4.9). Catalysed by dTMP kinase: tmk.
dUMP => Deoxyuridine. dUMP + H2O <=> Deoxyuridine + Orthophosphate (R02102, EC 3.1.3.5). Catalysed by 5'-nucleotidase: K7C20_06630, K7C20_21570; 5'-nucleotidase: K7C20_13595.
Deoxyuridine => dUMP. ATP + Deoxyuridine <=> ADP + dUMP (R02099, EC 2.7.1.21). Catalysed by thymidine kinase: K7C20_27615.
dCMP => Deoxycytidine. dCMP + H2O <=> Deoxycytidine + Orthophosphate (R01664, EC 3.1.3.5). Catalysed by 5'-nucleotidase: K7C20_06630, K7C20_21570; 5'-nucleotidase: K7C20_13595.
dCMP <=> dCDP. ATP + dCMP <=> ADP + dCDP (R01665, EC 2.7.4.25). Catalysed by CMP/dCMP kinase: cmk.
Deoxycytidine => Deoxyuridine. Deoxycytidine + H2O <=> Deoxyuridine + Ammonia (R02485, EC 3.5.4.5). Catalysed by cytidine deaminase: K7C20_23245.
dCTP => dUTP. dCTP + H2O <=> dUTP + Ammonia (R02325, EC 3.5.4.13). Catalysed by dCTP deaminase: dcd (K7C20_17985).
dTMP => Thymidine. dTMP + H2O <=> Thymidine + Orthophosphate (R01569, EC 3.1.3.5). Catalysed by 5'-nucleotidase: K7C20_06630, K7C20_21570; 5'-nucleotidase: K7C20_13595.
Thymidine => dTMP. ATP + Thymidine <=> ADP + dTMP (R01567, EC 2.7.1.21). Catalysed by thymidine kinase: K7C20_27615.
Thymidine <=> Thymine. Thymidine + Orthophosphate <=> Thymine + 2-Deoxy-D-ribose 1-phosphate (R01570, EC 2.4.2.4). Catalysed by thymidine phosphorylase: K7C20_23250.
dTTP => dTMP. dTTP + H2O <=> dTMP + Diphosphate (R11323, EC 3.6.1.-). Catalysed by nucleoside triphosphate pyrophosphatase: K7C20_23425.
Inosine => Hypoxanthine. Inosine + H2O <=> Hypoxanthine + D-Ribose (R01770, EC 3.2.2.2). Catalysed by inosine/uridine nucleosidase: K7C20_32985.
Adenosine <=> AMP. ATP + Adenosine <=> ADP + AMP (R00185, EC 2.7.1.20). Catalysed by adenosine kinase: K7C20_10240, K7C20_32520.
Adenosine <=> Adenine. Adenosine + Orthophosphate <=> Adenine + alpha-D-Ribose 1-phosphate (R01561, EC 2.4.2.1). Catalysed by purine-nucleoside phosphorylase: K7C20_23360; purine-nucleoside/S-methyl-5'-thioadenosine phosphorylase / adenosine deaminase: pgeF.
Xanthine => Xanthosine 5'-phosphate. Xanthosine 5'-phosphate + Diphosphate <=> Xanthine + 5-Phospho-alpha-D-ribose 1-diphosphate (R02142, EC 2.4.2.8). Catalysed by hypoxanthine phosphoribosyltransferase: hpt.
Xanthosine 5'-phosphate => Xanthosine. Xanthosine 5'-phosphate + H2O <=> Xanthosine + Orthophosphate (R02719, EC 3.1.3.5). Catalysed by 5'-nucleotidase: K7C20_06630, K7C20_21570; 5'-nucleotidase: K7C20_13595.
Xanthosine <=> Xanthine. Xanthosine + Orthophosphate <=> Xanthine + alpha-D-Ribose 1-phosphate (R02297, EC 2.4.2.1). Catalysed by purine-nucleoside phosphorylase: K7C20_23360.
UTP => UMP. UTP + H2O <=> UMP + Diphosphate (R00662, EC 3.6.1.-). Catalysed by nucleoside triphosphate pyrophosphatase: K7C20_23425.
CTP => CMP. CTP + H2O <=> CMP + Diphosphate (R00515, EC 3.6.1.-). Catalysed by nucleoside triphosphate pyrophosphatase: K7C20_23425.
XTP => Xanthosine 5'-phosphate. XTP + H2O <=> Xanthosine 5'-phosphate + Diphosphate (R02720, EC 3.6.1.66). Catalysed by XTP/dITP diphosphohydrolase: rdgB (K7C20_13770).
dIDP <=> dITP. ATP + dIDP <=> ADP + dITP (R03530, EC 2.7.4.6). Catalysed by nucleoside-diphosphate kinase: ndk.
dITP => 2'-Deoxyinosine 5'-phosphate. dITP + H2O <=> 2'-Deoxyinosine 5'-phosphate + Diphosphate (R03531, EC 3.6.1.66). Catalysed by XTP/dITP diphosphohydrolase: rdgB.
2'-Deoxyinosine 5'-phosphate => Deoxyinosine. 2'-Deoxyinosine 5'-phosphate + H2O <=> Deoxyinosine + Orthophosphate (R12958, EC 3.1.3.5). Catalysed by 5'-nucleotidase: K7C20_06630, K7C20_21570; 5'-nucleotidase: K7C20_13595.
Deoxyinosine <=> Hypoxanthine. Deoxyinosine + Orthophosphate <=> Hypoxanthine + 2-Deoxy-D-ribose 1-phosphate (R02748, EC 2.4.2.1). Catalysed by purine-nucleoside phosphorylase: K7C20_23360.
IDP <=> ITP. ATP + IDP <=> ADP + ITP (R00722, EC 2.7.4.6). Catalysed by nucleoside-diphosphate kinase: ndk.
dAMP <=> dADP. ATP + dAMP <=> ADP + dADP (R01547, EC 2.7.4.3). Catalysed by adenylate kinase: K7C20_16535.
dAMP => Deoxyadenosine. dAMP + H2O <=> Deoxyadenosine + Orthophosphate (R02088, EC 3.1.3.5). Catalysed by 5'-nucleotidase: K7C20_06630, K7C20_21570; 5'-nucleotidase: K7C20_13595.
Deoxyadenosine => Deoxyinosine. Deoxyadenosine + H2O <=> Deoxyinosine + Ammonia (R02556, EC 3.5.4.4). Catalysed by adenosine deaminase: K7C20_00980, K7C20_16730, K7C20_23270.
Deoxyadenosine <=> Adenine. Deoxyadenosine + Orthophosphate <=> Adenine + 2-Deoxy-D-ribose 1-phosphate (R02557, EC 2.4.2.1). Catalysed by purine-nucleoside phosphorylase: K7C20_23360.

## Modules complete in this genome
Adenine ribonucleotide biosynthesis, IMP => ADP,ATP (M00049)
Guanine ribonucleotide biosynthesis, IMP => GDP,GTP (M00050)
Pyrimidine ribonucleotide biosynthesis, UMP => UDP/UTP,CDP/CTP (M00052)
Deoxyribonucleotide biosynthesis, ADP/GDP/CDP/UDP => dATP/dGTP/dCTP/dUTP (M00053)
Pyrimidine deoxyribonucleotide biosynthesis, UDP => dTTP (M00938)
Guanine ribonucleotide degradation, GMP => Urate (M00959)
Adenine ribonucleotide degradation, AMP => Urate (M00958)
